One subsystem of 1806053.29 (emmamglass/Bacterial_Pathogens_GENRE_Database), a genome-scale metabolic model of Corynebacterium diphtheriae bv. mitis: 3 reactions and 1 gene.
The model file names no subsystems; reactions are grouped by the subsystem or pathway that their identifiers have in BiGG, VMH, KEGG or MetaCyc, so a group may be only a fragment of its pathway.
Gene identifiers with a prefix, such as rom:EI983_05580, appear to be sequence matches in KEGG and can belong to other species.

1. RXN-7658, EC 1.3.1.-
   NADPH + H+ + Geranylgeranyl diphosphate ⇌ Dihydrogeranylgeranyl diphosphate + NADP  (cytosol)
   Genes: rom:EI983_05580

2. RXN-7659, EC 1.3.1.-
   NADPH + H+ + Dihydrogeranylgeranyl diphosphate ⇌ NADP + Tetrahydrogeranylgeranyl diphosphate  (cytosol)
   Genes: rom:EI983_05580

3. RXN-7660, EC 1.3.1.-
   Tetrahydrogeranylgeranyl diphosphate + NADPH + H+ ⇌ NADP + Phytyl diphosphate  (cytosol)
   Genes: rom:EI983_05580

Subsystem: phytyl diphosphate biosynthesis